# Cardiolipin Biosynthesis CL(i-14:0/i-15:0/i-16:0/a-21:0) (SMP0062805, PW063761)

Organism: Homo sapiens
Category: Disease

## Description
Cardiolipin (CL) is an important component of the inner mitochondrial membrane where it constitutes about 20% of the total lipid composition. It is essential for the optimal function of numerous enzymes that are involved in mitochondrial energy metabolism. (Wikipedia) Cardiolipin biosynthesis occurs mainly in the mitochondria, but there also exists an alternative synthesis route for CDP-diacylglycerol that takes place in the endoplasmic reticulum. This second route may supplement this pathway. All membrane-localized enzymes are coloured dark green in the image. First, dihydroxyacetone phosphate (or glycerone phosphate) from glycolysis is used by the cytosolic enzyme glycerol-3-phosphate dehydrogenase [NAD(+)] to synthesize sn-glycerol 3-phosphate. Second, the mitochondrial outer membrane enzyme glycerol-3-phosphate acyltransferase esterifies an acyl-group to the sn-1 position of sn-glycerol 3-phosphate to form 1-acyl-sn-glycerol 3-phosphate (lysophosphatidic acid or LPA). Third, the enzyme 1-acyl-sn-glycerol-3-phosphate acyltransferase converts LPA into phosphatidic acid (PA or 1,2-diacyl-sn-glycerol 3-phosphate) by esterifying an acyl-group to the sn-2 position of the glycerol backbone. PA is then transferred to the inner mitochondrial membrane to continue cardiolipin synthesis. Fourth, magnesium-dependent phosphatidate cytidylyltransferase catalyzes the conversion of PA into CDP-diacylglycerol. Fifth, CDP-diacylglycerol--glycerol-3-phosphate 3-phosphatidyltransferase synthesizes phosphatidylglycerophosphate (PGP). Sixth, phosphatidylglycerophosphatase and protein-tyrosine phosphatase dephosphorylates PGP to form phosphatidylglycerol (PG). Last, cardiolipin synthase catalyzes the synthesis of cardiolipin by transferring a phosphatidyl group from a second CDP-diacylglycerol to PG. It requires a divalent metal cation cofactor. Newly synthesized cardiolipins undergo remodeling, a process carried out by the enzyme tafazzin. A mutated tafazzin gene disrupts this post-synthetic remodeling and causes Barth syndrome (BTHS), an X-linked human disease (PMID: 16973164). BTHS patients seem to lack acyl specificity and consequently, many potential cardiolipin species can exist (PMID: 16226238).

## Reactions
1. NADH + Dihydroxyacetone phosphate + Hydrogen Ion => NAD + Glycerol 3-phosphate; catalyst: Glycerol-3-phosphate dehydrogenase [NAD(+)], cytoplasmic (GPD1)
2. Isotetradecanoyl-CoA + Glycerol 3-phosphate => Coenzyme A + LPA(i-14:0/0:0); catalyst: Glycerol-3-phosphate acyltransferase 1, mitochondrial (GPAM)
3. LPA(i-14:0/0:0) + Isopentadecanoyl-CoA => Coenzyme A + PA(i-14:0/i-15:0); catalyst: 1-acyl-sn-glycerol-3-phosphate acyltransferase epsilon (AGPAT5)
4. Cytidine triphosphate + PA(i-14:0/i-15:0) => CDP-DG(i-14:0/i-15:0) + Pyrophosphate; catalyst: Phosphatidate cytidylyltransferase 2 (CDS2); EC 2.7.7.41
5. CDP-DG(i-14:0/i-15:0) + Glycerol 3-phosphate => PGP(i-14:0/i-15:0) + Cytidine monophosphate; catalyst: CDP-diacylglycerol--glycerol-3-phosphate 3-phosphatidyltransferase, mitochondrial (PGS1); EC 2.7.8.5
6. PGP(i-14:0/i-15:0) + Water => PG(i-14:0/i-15:0) + Phosphate; catalyst: Phosphatidylglycerophosphatase and protein-tyrosine phosphatase 1 (PTPMT1)
7. CDP-DG(i-16:0/a-21:0) + PG(i-14:0/i-15:0) => Cytidine monophosphate + CL(i-14:0/i-15:0/i-16:0/a-21:0); catalyst: Cardiolipin synthase (CRLS1)

## Linked pathways
Glycolysis via Dihydroxyacetone phosphate

## Proteins
Phosphatidate cytidylyltransferase 2 (CDS2, O95674); Cardiolipin synthase (CRLS1, Q9UJA2); CDP-diacylglycerol--glycerol-3-phosphate 3-phosphatidyltransferase, mitochondrial (PGS1, Q32NB8); Glycerol-3-phosphate acyltransferase 1, mitochondrial (GPAM, Q9HCL2); Glycerol-3-phosphate dehydrogenase [NAD(+)], cytoplasmic (GPD1, P21695); Phosphatidylglycerophosphatase and protein-tyrosine phosphatase 1 (PTPMT1, Q8WUK0); 1-acyl-sn-glycerol-3-phosphate acyltransferase epsilon (AGPAT5, Q9NUQ2)

## Metabolites
CDP-DG(i-14:0/i-15:0); CDP-DG(i-16:0/a-21:0); CL(i-14:0/i-15:0/i-16:0/a-21:0); Coenzyme A; Cytidine monophosphate; Cytidine triphosphate; Dihydroxyacetone phosphate; Glycerol 3-phosphate; Hydrogen Ion; Isopentadecanoyl-CoA; Isotetradecanoyl-CoA; LPA(i-14:0/0:0); NAD; NADH; PA(i-14:0/i-15:0); PG(i-14:0/i-15:0); PGP(i-14:0/i-15:0); Phosphate; Pyrophosphate; Water

## References
PMID 16678169, PMID 21173190, PMID 22409430, PMID 18238778, PMID 16460752, PMID 24549054, PMID 7772607, PMID 14702039, PMID 17974005